NP_bin_29_pep (JianfengLiu1/Biohydrogen_GEMs_iMeta): Arginine and proline metabolism
Organism: an organism or community that the file does not name
7 reactions and 5 genes.
The model file names no subsystems; reactions are grouped by the subsystem or pathway that their identifiers have in BiGG, VMH, KEGG or MetaCyc, so a group may be only a fragment of its pathway.

reaction | equation | compartment | EC | gene rule | PMID
Arginine decarboxylase | L-Arginine + H+ → Agmatine + CO2 | cytosol | 4.1.1.19 | NP_bin_29_GM000594 | -
Ornithine Decarboxylase | H+ + Ornithine → CO2 + Putrescine | cytosol | 4.1.1.17 | NP_bin_29_GM000594 | -
Putrescine Transaminase | 2-Oxoglutarate + Putrescine → 4-Aminobutanal + L-Glutamate | cytosol | 2.6.1.29, 2.6.1.82 | NP_bin_29_GM000677 | -
Ornithine transaminase | 2-Oxoglutarate + Ornithine ⇌ L-Glutamate 5-semialdehyde + L-Glutamate | cytosol | 2.6.1.13 | NP_bin_29_GM000434 | -
L-glutamate 5-semialdehyde dehydratase (spontaneous) | L-Glutamate 5-semialdehyde → 1-Pyrroline-5-carboxylate + H2O + H+ | cytosol | - | none (spontaneous) | -
1-pyrroline-5-carboxylate dehydrogenase | 1-Pyrroline-5-carboxylate + 2 H2O + NAD+ → L-Glutamate + H+ + NADH | cytosol | 1.2.1.88, 1.5.1.12 | NP_bin_29_GM001294 | -
Succinate-semialdehyde dehydrogenase (NAD) | H2O + NAD+ + Succinic semialdehyde → 2 H+ + NADH + Succinate | cytosol | 1.2.1.16, 1.2.1.24 | NP_bin_29_GM000039 | -

Genes: NP_bin_29_GM000594, NP_bin_29_GM000434, NP_bin_29_GM001294, NP_bin_29_GM000677, NP_bin_29_GM000039